Cardiolipin Biosynthesis CL(i-12:0/15:0/i-16:0/i-18:0) (SMP0232540)

Organism: Homo sapiens
Category: Metabolite Pathway / Metabolic

Summary
Cardiolipin (CL) is an important component of the inner mitochondrial membrane where it constitutes about 20% of the total lipid composition. It is essential for the optimal function of numerous enzymes that are involved in mitochondrial energy metabolism (Wikipedia). Cardiolipin biosynthesis occurs mainly in the mitochondria, but there also exists an alternative synthesis route for CDP-diacylglycerol that takes place in the endoplasmic reticulum. This second route may supplement this pathway. All membrane-localized enzymes are coloured dark green in the image. First, dihydroxyacetone phosphate (or glycerone phosphate) from glycolysis is used by the cytosolic enzyme glycerol-3-phosphate dehydrogenase [NAD(+)] to synthesize sn-glycerol 3-phosphate. Second, the mitochondrial outer membrane enzyme glycerol-3-phosphate acyltransferase esterifies an acyl-group to the sn-1 position of sn-glycerol 3-phosphate to form 1-acyl-sn-glycerol 3-phosphate (lysophosphatidic acid or LPA). Third, the enzyme 1-acyl-sn-glycerol-3-phosphate acyltransferase converts LPA into phosphatidic acid (PA or 1,2-diacyl-sn-glycerol 3-phosphate) by esterifying an acyl-group to the sn-2 position of the glycerol backbone. PA is then transferred to the inner mitochondrial membrane to continue cardiolipin synthesis. Fourth, magnesium-dependent phosphatidate cytidylyltransferase catalyzes the conversion of PA into CDP-diacylglycerol. Fifth, CDP-diacylglycerol--glycerol-3-phosphate 3-phosphatidyltransferase synthesizes phosphatidylglycerophosphate (PGP). Sixth, phosphatidylglycerophosphatase and protein-tyrosine phosphatase dephosphorylates PGP to form phosphatidylglycerol (PG). Last, cardiolipin synthase catalyzes the synthesis of cardiolipin by transferring a phosphatidyl group from a second CDP-diacylglycerol to PG. It requires a divalent metal cation cofactor.

Reactions among these elements
1. Dihydroxyacetone phosphate + NADH => Glycerol 3-phosphate + NAD; catalyst: Glycerol-3-phosphate dehydrogenase [NAD(+)], cytoplasmic (GPD1)
2. Isododecanoyl-CoA + Glycerol 3-phosphate => Coenzyme A + LysoPA(i-12:0/0:0); catalyst: Glycerol-3-phosphate acyltransferase (GPAM)

Proteins
Glycerol-3-phosphate dehydrogenase [NAD(+)], cytoplasmic (GPD1, P21695); 1-Acyl-sn-glycerol-3-phosphate acyltransferase epsilon (AGPAT5, Q9NUQ2); Phosphatidate cytidylyltransferase 2 (CDS2, O95674); CDP-diacylglycerol--glycerol-3-phosphate 3-phosphatidyltransferase, mitochondrial (PGS1, Q32NB8); Phosphatidylglycerophosphatase and protein-tyrosine phosphatase 1 (PTPMT1, Q8WUK0); Cardiolipin synthase (CRLS1, Q9UJA2); Glycerol-3-phosphate acyltransferase

Genes in the diagram
GPAM

Metabolites
CDP-DG(i-16:0/i-18:0); Coenzyme A; Cytidine monophosphate; Cytidine triphosphate; Dihydroxyacetone phosphate; Glycerol 3-phosphate; Hydrogen Ion; Isododecanoyl-CoA; LysoPA(i-12:0/0:0); NAD; NADH; Pentadecanoyl-CoA; PG(16:0/16:0); Phosphate; Pyrophosphate; Water

References
PMID 16678169, PMID 21173190, PMID 22409430, PMID 18238778, PMID 24549054, PMID 7772607, PMID 14702039, PMID 17974005